Exchange/demand reaction in Staphylococcus aureus M0329
Subsystem of AGORA2 Staphylococcus aureus M0329, a genome-scale metabolic model of Staphylococcus aureus M0329, version 2.01. It holds 182 reactions and 112 genes.

1. Demand for ATP, Cytosolic (DM_atp_c_)
   ATP + H2O -> ADP + H+ + phosphate  (cytosol)

2. DNA replication (dreplication)
   -> DNA replication  (cytosol)
   Genes: SYI_RS11795 and SYI_RS12700 and SYI_RS17805 and SYI_RS10600 and SYI_RS06565 and unknown gene and SYI_RS10515 and SYI_RS10410 and SYI_RS13955 and SYI_RS12790 and SYI_RS11120 and SYI_RS11790 and SYI_RS17830 and SYI_RS17810 and SYI_RS11685 and SYI_RS17825 and SYI_RS13950 and (SYI_RS14785 or SYI_RS05705 or SYI_RS06105) and unknown gene and SYI_RS06520 and SYI_RS11125 and SYI_RS12120 and SYI_RS12240

3. Protein biosynthesis (pbiosynthesis)
   -> Protein biosynthesis  (cytosol)
   Genes: SYI_RS07255 and SYI_RS15505 and SYI_RS15460 and SYI_RS15490 and SYI_RS15440 and SYI_RS06950 and SYI_RS10465 and SYI_RS12450 and SYI_RS15520 and SYI_RS10425 and SYI_RS12395 and SYI_RS14900 and SYI_RS15535 and SYI_RS06875 and SYI_RS15510 and SYI_RS15480 and SYI_RS06920 and SYI_RS12235 and SYI_RS15365 and SYI_RS15415 and SYI_RS15470 and SYI_RS15450 and SYI_RS15435 and SYI_RS15455 and SYI_RS06915 and SYI_RS06595 and SYI_RS12185 and SYI_RS13925 and SYI_RS15515 and SYI_RS15410 and (SYI_RS0103065 or SYI_RS06730) and SYI_RS06925 and SYI_RS12920 and SYI_RS15395 and SYI_RS12525 and unknown gene and SYI_RS15405 and SYI_RS15500 and SYI_RS15525 and SYI_RS06110 and (SYI_RS15465 or SYI_RS11035) and SYI_RS15530 and SYI_RS15370 and SYI_RS08795 and SYI_RS15495 and SYI_RS10035 and SYI_RS06690 and SYI_RS10630 and SYI_RS10315 and SYI_RS13935 and SYI_RS12870 and SYI_RS13065 and SYI_RS12680 and SYI_RS09755 and SYI_RS12455 and unknown gene and SYI_RS10715 and SYI_RS17800 and SYI_RS12695 and SYI_RS06955 and SYI_RS12675 and SYI_RS06865 and SYI_RS13930 and SYI_RS17845 and SYI_RS10550 and SYI_RS15445 and SYI_RS12605 and unknown gene and SYI_RS10030 and SYI_RS06100 and SYI_RS11595 and SYI_RS15485 and SYI_RS12535 and SYI_RS17875 and SYI_RS10535 and SYI_RS15475 and (SYI_RS12065 or SYI_RS18160 or SYI_RS11030)

4. RNA transcription (rtranscription)
   -> RNA transcription  (cytosol)
   Genes: SYI_RS17900 and SYI_RS06940 and SYI_RS10680 and SYI_RS12115 and unknown gene and SYI_RS10510 and SYI_RS06935 and SYI_RS10545 and SYI_RS17905 and SYI_RS15400 and unknown gene and SYI_RS11610 and SYI_RS17795

Boundary reactions, cytosol, leaves the system: 4-Hydroxy-benzyl alcohol; 5-deoxyribose; 5-Methylthio-D-ribose; S-Adenosyl-4-methylthio-2-oxobutanoate; Hydroquinone; Sodium; Biotin; 5-Deoxyadenosine; teichuronic acid (GlcA + GalNac, 45 repeating unit).

Boundary reactions, cytosol, both ways: 4,5-dihydroxy-2,3-pentanedione; Produced biomass; Peptidoglycan polymer (n-1 subunits); Sulfur.

Boundary reactions, extracellular space, both ways: 2-Oxobutanoate; 5-Aminosalicylic Acid (Mesalamine); 7-Aminoclonazepam; Acetate; N-Acetyl-5-Aminosalicylic Acid; Acetaldehyde; N-acetyl-D-glucosamine; N-Acetylisoniazid; N-acetylneuraminate; (R)-Acetoin; Adenine; Adenosine; Adenosylcobalamin; 2-Oxoglutarate; D-alanine; L-alanine; L-alanyl-L-aspartate; L-alanyl-L-glutamine; L-alanyl-L-glutamate; L-alanylglycine; L-alanyl-L-histidine; L-alanyl-L-leucine; L-alanyl-L-threonine; 7-Amino Nitrozepam; L-arabinose; Arbutin; L-arginine; Arsenobetaine; arsenite; arsenate; L-aspartate; Biotin; benzoate; Benzamide; calcium(2+); Cob(I)alamin; Cadmium; L-cysteinylglycine; Chloramphenicol; Choline; Choline sulfate; Citrate; Chloride; Carbon dioxide; Co2+; L-Carnitine; crotonobetaine; Cu2+; L-cysteine; Cytidine; Clonazepam; 2-deoxyadenosine; Deoxycytidine; Gemcitabine; 2,2-Difluorodeoxyuridine; Deoxyguanosine; Diacetyl; Deoxyinosine; 2-deoxy-D-ribose; Deoxyuridine; Ethanol; formaldehyde; Fe2+; Fe3+; Ferrichrome; Formate; D-Fructose; L-Fucose 1-phosphate; D-Glucose 6-phosphate; D-Galactose; galactitol; D-Glucosamine; gamma-butyrobetaine; D-glucose; D-gluconate; L-glutamine; L-glutamate; Glycine; Glycyl-L-asparagine; Glycyl-L-aspartate; glycine betaine; Glycerol; Glycerol 3-phosphate; Gly-Cys; Glycyl-L-glutamine; Glycyl-L-glutamate; Glycylleucine; Glycyl-L-methionine; Glycylphenylalanine; Glycylproline; Glycyl-L-tyrosine; proton; Water; Hydrogen sulfide; Hg2+; L-histidine; L-isoleucine; Inosine; Isoniazid; potassium; D-lactate; L-lactate; Lactose; L-leucine; L-lysine; L-malate; Maltose; Maltohexaose; maltotriose; D-Mannose; D-Mannose 6-phosphate; methanol; D-Methionine; L-methionine; L-methionyl-L-alanine; L-methionine-R-sulfoxide; L-Methionine Sulfoxide; magnesium; Mn2+; D-Mannitol; Menaquinone 7; Menaquinone 8; Sodium; Nicotinate; Nicotinamide; Nitrosochloramphenicol; Ammonium; nickel; Nitrite; Nitrate; Nitrazepam, Benzalin, Neozepam; O2; Ornithine; Lead; Protoheme; hydrogenphosphate; Pimelate; (R)-Pantothenate; Diphosphate; L-proline; Putrescine; R406; R788 (Fostamatinib); D-ribose; Riboflavin; Salicin; D-glucitol; D-serine; L-serine; Siroheme.

Boundary reactions, extracellular space, both ways: sulfate; Spermidine; Succinate; Sucrose; Thiamin; Thymidine; trimethylamine; Trimethylamine N-oxide; Trehalose; uracil; Urea; Uridine; L-valine; Xanthine; Zinc.